# Biosynthesis of secondary metabolites - Thermococcus onnurineus
KEGG pathway ton01110
Organism: Thermococcus onnurineus (Prokaryotes > Archaea > Methanobacteriota > Thermococcus)
Genes are placed on KEGG's reference pathway by orthology. The organism may not use every step.
Class: Pathway map

[C5 isoprenoid biosynthesis, mevalonate pathway, archaea (module M00849, complete in this genome)]
(1) Acetyl-CoA <=> Acetoacetyl-CoA. 2 Acetyl-CoA <=> CoA + Acetoacetyl-CoA (R00238, EC 2.3.1.9). Catalysed by acetyl-CoA C-acetyltransferase: TON_1302.
(2) Acetoacetyl-CoA + Acetyl-CoA <=> (S)-3-Hydroxy-3-methylglutaryl-CoA. (S)-3-Hydroxy-3-methylglutaryl-CoA + CoA <=> Acetyl-CoA + H2O + Acetoacetyl-CoA (R01978, EC 2.3.3.10). Catalysed by hydroxymethylglutaryl-CoA synthase: TON_1301.
(3) (S)-3-Hydroxy-3-methylglutaryl-CoA <=> (R)-Mevalonate. (R)-Mevalonate + CoA + 2 NADP+ <=> (S)-3-Hydroxy-3-methylglutaryl-CoA + 2 NADPH + 2 H+ (R02082, EC 1.1.1.34). Catalysed by hydroxymethylglutaryl-CoA reductase (NADPH): TON_0399.
(4) (R)-Mevalonate <=> (R)-5-Phosphomevalonate. ATP + (R)-Mevalonate <=> ADP + (R)-5-Phosphomevalonate (R02245, EC 2.7.1.36). Catalysed by mevalonate kinase: TON_0133.
(5) (R)-5-Phosphomevalonate <=> trans-Anhydromevalonate 5-phosphate. (R)-5-Phosphomevalonate <=> trans-Anhydromevalonate 5-phosphate + H2O (R12894, EC 4.2.1.182). Catalysed by phosphomecalonate degydratase small subunit: TON_0513; phosphomecalonate degydratase large subunit: TON_0514.
(6) trans-Anhydromevalonate 5-phosphate <=> Isopentenyl phosphate. trans-Anhydromevalonate 5-phosphate <=> Isopentenyl phosphate + CO2 (R12895, EC 4.1.1.126). Catalysed by flavin prenyltransferase: TON_0661; anhydromevalonate phosphate decarboxylase: TON_0392.
(7) From the product of step 3: (R)-Mevalonate <=> (R)-Mevalonate 3-phosphate. Reaction R10779. No gene is listed for this step.
(8) (R)-Mevalonate 3-phosphate <=> (R)-Mevalonate 3,5-bisphosphate. Reaction R10780. No gene is listed for this step.
(9) (R)-Mevalonate 3,5-bisphosphate <=> Isopentenyl phosphate. Reaction R10781. No gene is listed for this step.
(10) Isopentenyl phosphate <=> Isopentenyl diphosphate. ATP + Isopentenyl phosphate <=> ADP + Isopentenyl diphosphate (R10093, EC 2.7.4.26). Catalysed by isopentenyl phosphate kinase: TON_0134.
(11) Isopentenyl diphosphate <=> Dimethylallyl diphosphate (R01123, EC 5.3.3.2). Catalysed by isopentenyl-diphosphate Delta-isomerase: TON_0135.

[dTDP-L-Rha biosynthesis, Glc-1P => dTDP-L-Rha (module M00793, complete in this genome)]
(1) D-Glucose 1-phosphate <=> dTDP-glucose. dTTP + D-Glucose 1-phosphate <=> Diphosphate + dTDP-glucose (R02328, EC 2.7.7.24). Catalysed by glucose-1-phosphate thymidylyltransferase: TON_1837, TON_1842; UDP-N-acetylglucosamine diphosphorylase / glucose-1-phosphate thymidylyltransferase / UDP-N-acetylgalactosamine diphosphorylase / glucosamine-1-phosphate N-acetyltransferase / galactosamine-1-phosphate N-acetyltransferase: TON_0359.
(2) dTDP-glucose <=> dTDP-4-oxo-6-deoxy-D-glucose. dTDP-glucose <=> dTDP-4-oxo-6-deoxy-D-glucose + H2O (R06513, EC 4.2.1.46). Catalysed by dTDP-glucose 4,6-dehydratase: TON_1843.
(3) dTDP-4-oxo-6-deoxy-D-glucose <=> dTDP-4-dehydro-beta-L-rhamnose (R06514, EC 5.1.3.13). Catalysed by dTDP-4-dehydrorhamnose 3,5-epimerase: TON_1848.
(4) dTDP-4-dehydro-beta-L-rhamnose <=> dTDP-L-rhamnose. dTDP-L-rhamnose + NADP+ <=> dTDP-4-dehydro-beta-L-rhamnose + NADPH + H+ (R02777, EC 1.1.1.133). Catalysed by dTDP-4-dehydrorhamnose reductase: TON_1851.

[C10-C20 isoprenoid biosynthesis, bacteria (module M00364, complete in this genome)]
(1) Dimethylallyl diphosphate + Isopentenyl diphosphate <=> Geranyl diphosphate. Dimethylallyl diphosphate + Isopentenyl diphosphate <=> Diphosphate + Geranyl diphosphate (R01658, EC 2.5.1.1). Catalysed by geranylgeranyl diphosphate synthase, type I: TON_0137.
(2) Geranyl diphosphate + Isopentenyl diphosphate <=> trans,trans-Farnesyl diphosphate. Geranyl diphosphate + Isopentenyl diphosphate <=> Diphosphate + trans,trans-Farnesyl diphosphate (R02003, EC 2.5.1.10). Catalysed by geranylgeranyl diphosphate synthase, type I: TON_0137.
(3) trans,trans-Farnesyl diphosphate + Isopentenyl diphosphate <=> Geranylgeranyl diphosphate. trans,trans-Farnesyl diphosphate + Isopentenyl diphosphate <=> Diphosphate + Geranylgeranyl diphosphate (R02061, EC 2.5.1.29). Catalysed by geranylgeranyl diphosphate synthase, type I: TON_0137.

[Histidine biosynthesis, PRPP => histidine (module M00026, partly present)]
(1) 5-Phospho-alpha-D-ribose 1-diphosphate <=> 1-(5-Phospho-D-ribosyl)-ATP. 1-(5-Phospho-D-ribosyl)-ATP + Diphosphate <=> ATP + 5-Phospho-alpha-D-ribose 1-diphosphate (R01071, EC 2.4.2.17). Catalysed by ATP phosphoribosyltransferase: ATP phosphoribosyltransferase (TON_0879); ATP phosphoribosyltransferase regulatory subunit: TON_0878.
(2) 1-(5-Phospho-D-ribosyl)-ATP <=> Phosphoribosyl-AMP. 1-(5-Phospho-D-ribosyl)-ATP + H2O <=> Phosphoribosyl-AMP + Diphosphate (R04035, EC 3.6.1.31). Catalysed by phosphoribosyl-AMP cyclohydrolase / phosphoribosyl-ATP pyrophosphohydrolase: TON_0885.
(3) Phosphoribosyl-AMP <=> 5-(5-Phospho-D-ribosylaminoformimino)-1-(5-phosphoribosyl)-imidazole-4-carboxamide. Phosphoribosyl-AMP + H2O <=> 5-(5-Phospho-D-ribosylaminoformimino)-1-(5-phosphoribosyl)-imidazole-4-carboxamide (R04037, EC 3.5.4.19). Catalysed by phosphoribosyl-AMP cyclohydrolase / phosphoribosyl-ATP pyrophosphohydrolase: TON_0885.
(4) 5-(5-Phospho-D-ribosylaminoformimino)-1-(5-phosphoribosyl)-imidazole-4-carboxamide <=> N-(5'-Phospho-D-1'-ribulosylformimino)-5-amino-1-(5''-phospho-D-ribosyl)-4-imidazolecarboxamide (R04640, EC 5.3.1.16). Catalysed by phosphoribosylformimino-5-aminoimidazole carboxamide ribotide isomerase: TON_0883.
(5) N-(5'-Phospho-D-1'-ribulosylformimino)-5-amino-1-(5''-phospho-D-ribosyl)-4-imidazolecarboxamide <=> D-erythro-1-(Imidazol-4-yl)glycerol 3-phosphate. N-(5'-Phospho-D-1'-ribulosylformimino)-5-amino-1-(5''-phospho-D-ribosyl)-4-imidazolecarboxamide + L-Glutamine <=> D-erythro-1-(Imidazol-4-yl)glycerol 3-phosphate + 1-(5'-Phosphoribosyl)-5-amino-4-imidazolecarboxamide + L-Glutamate (R04558, EC 4.3.2.10). Catalysed by imidazole glycerol-phosphate synthase subunit HisF: TON_0884; imidazole glycerol-phosphate synthase subunit HisH: TON_0882.
(6) D-erythro-1-(Imidazol-4-yl)glycerol 3-phosphate <=> 3-(Imidazol-4-yl)-2-oxopropyl phosphate. D-erythro-1-(Imidazol-4-yl)glycerol 3-phosphate <=> 3-(Imidazol-4-yl)-2-oxopropyl phosphate + H2O (R03457, EC 4.2.1.19). Catalysed by imidazoleglycerol-phosphate dehydratase: TON_0881.
(7) 3-(Imidazol-4-yl)-2-oxopropyl phosphate <=> L-Histidinol phosphate. L-Histidinol phosphate + 2-Oxoglutarate <=> 3-(Imidazol-4-yl)-2-oxopropyl phosphate + L-Glutamate (R03243, EC 2.6.1.9). Catalysed by histidinol-phosphate aminotransferase: TON_0678, TON_0886.
(8) L-Histidinol phosphate <=> L-Histidinol. Reaction R03013. No gene is listed for this step.
(9) L-Histidinol <=> L-Histidinal. L-Histidinol + NAD+ <=> L-Histidinal + NADH + H+ (R03012, EC 1.1.1.23). Catalysed by histidinol dehydrogenase: TON_0880.
(10) L-Histidinal <=> L-Histidine. L-Histidinal + H2O + NAD+ <=> L-Histidine + NADH + H+ (R01163, EC 1.1.1.23). Catalysed by histidinol dehydrogenase: TON_0880.

[Riboflavin biosynthesis, plants and bacteria, GTP => riboflavin/FMN/FAD (module M00125, partly present)]
(1) GTP <=> 2,5-Diamino-6-(5-phospho-D-ribosylamino)pyrimidin-4(3H)-one. GTP + 4 H2O <=> Formate + 2,5-Diamino-6-(5-phospho-D-ribosylamino)pyrimidin-4(3H)-one + 2 Orthophosphate (R00425, EC 3.5.4.25). Catalysed by 3,4-dihydroxy 2-butanone 4-phosphate synthase / GTP cyclohydrolase II: TON_0608.
(2) 2,5-Diamino-6-(5-phospho-D-ribosylamino)pyrimidin-4(3H)-one <=> 5-Amino-6-(5'-phosphoribosylamino)uracil. 2,5-Diamino-6-(5-phospho-D-ribosylamino)pyrimidin-4(3H)-one + H2O <=> 5-Amino-6-(5'-phosphoribosylamino)uracil + Ammonia (R03459, EC 3.5.4.26). Catalysed by diaminohydroxyphosphoribosylaminopyrimidine deaminase / 5-amino-6-(5-phosphoribosylamino)uracil reductase: TON_0610.
(3) 5-Amino-6-(5'-phosphoribosylamino)uracil <=> 5-Amino-6-(5'-phospho-D-ribitylamino)uracil. 5-Amino-6-(5'-phospho-D-ribitylamino)uracil + NADP+ <=> 5-Amino-6-(5'-phosphoribosylamino)uracil + NADPH + H+ (R03458, EC 1.1.1.193). Catalysed by diaminohydroxyphosphoribosylaminopyrimidine deaminase / 5-amino-6-(5-phosphoribosylamino)uracil reductase: TON_0610.
(4) 5-Amino-6-(5'-phospho-D-ribitylamino)uracil <=> 5-Amino-6-(1-D-ribitylamino)uracil. Reaction R07280. No gene is listed for this step.
(5) New starting compound: D-Ribulose 5-phosphate <=> L-3,4-Dihydroxybutan-2-one 4-phosphate. D-Ribulose 5-phosphate <=> L-3,4-Dihydroxybutan-2-one 4-phosphate + Formate (R07281, EC 4.1.99.12). Catalysed by 3,4-dihydroxy 2-butanone 4-phosphate synthase / GTP cyclohydrolase II: TON_0608.
(6) 5-Amino-6-(1-D-ribitylamino)uracil + L-3,4-Dihydroxybutan-2-one 4-phosphate <=> 6,7-Dimethyl-8-(D-ribityl)lumazine. 5-Amino-6-(1-D-ribitylamino)uracil + L-3,4-Dihydroxybutan-2-one 4-phosphate <=> 6,7-Dimethyl-8-(D-ribityl)lumazine + 2 H2O + Orthophosphate (R04457, EC 2.5.1.78). Catalysed by 6,7-dimethyl-8-ribityllumazine synthase: TON_0607.
(7) 6,7-Dimethyl-8-(D-ribityl)lumazine <=> Riboflavin. 2 6,7-Dimethyl-8-(D-ribityl)lumazine <=> Riboflavin + 5-Amino-6-(1-D-ribitylamino)uracil (R00066, EC 2.5.1.9). Catalysed by riboflavin synthase: TON_0609.
(8) Riboflavin <=> FMN. Reaction R00549. No gene is listed for this step.
(9) FMN <=> FAD. ATP + FMN <=> Diphosphate + FAD (R00161, EC 2.7.7.2). Catalysed by FAD synthetase: TON_1253.

[Shikimate pathway, phosphoenolpyruvate + erythrose-4P => chorismate (module M00022, partly present)]
(1) Phosphoenolpyruvate + D-Erythrose 4-phosphate <=> 2-Dehydro-3-deoxy-D-arabino-heptonate 7-phosphate. Reaction R01826. No gene is listed for this step.
(2) 2-Dehydro-3-deoxy-D-arabino-heptonate 7-phosphate <=> 3-Dehydroquinate. 2-Dehydro-3-deoxy-D-arabino-heptonate 7-phosphate <=> 3-Dehydroquinate + Orthophosphate (R03083, EC 4.2.3.4). Catalysed by 3-dehydroquinate synthase: TON_1134.
(3) 3-Dehydroquinate <=> 3-Dehydroshikimate. 3-Dehydroquinate <=> 3-Dehydroshikimate + H2O (R03084, EC 4.2.1.10). Catalysed by 3-dehydroquinate dehydratase I: TON_1135.
(4) 3-Dehydroshikimate <=> Shikimate. Shikimate + NADP+ <=> 3-Dehydroshikimate + NADPH + H+ (R02413, EC 1.1.1.25). Catalysed by shikimate dehydrogenase: TON_1136.
(5) Shikimate <=> Shikimate 3-phosphate. ATP + Shikimate <=> ADP + Shikimate 3-phosphate (R02412, EC 2.7.1.71). Catalysed by shikimate kinase: TON_1137.
(6) Shikimate 3-phosphate <=> 5-O-(1-Carboxyvinyl)-3-phosphoshikimate. Phosphoenolpyruvate + Shikimate 3-phosphate <=> Orthophosphate + 5-O-(1-Carboxyvinyl)-3-phosphoshikimate (R03460, EC 2.5.1.19). Catalysed by 3-phosphoshikimate 1-carboxyvinyltransferase: TON_1138.
(7) 5-O-(1-Carboxyvinyl)-3-phosphoshikimate <=> Chorismate. 5-O-(1-Carboxyvinyl)-3-phosphoshikimate <=> Chorismate + Orthophosphate (R01714, EC 4.2.3.5). Catalysed by chorismate synthase: TON_1139.

[Further reactions]
  Pyruvate <=> (S)-2-Acetolactate. (S)-2-Acetolactate + CO2 <=> 2 Pyruvate (R00226, EC 2.2.1.6). Catalysed by acetolactate synthase I/III small subunit: TON_1325.
  2-Oxobutanoate <=> (S)-2-Aceto-2-hydroxybutanoate. Pyruvate + 2-Oxobutanoate <=> (S)-2-Aceto-2-hydroxybutanoate + CO2 (R08648, EC 2.2.1.6). Catalysed by acetolactate synthase I/III small subunit: TON_1325.
  L-Glutamate <=> L-Glutamyl-tRNA(Glu). tRNA(Glu) + L-Glutamate + ATP <=> L-Glutamyl-tRNA(Glu) + Diphosphate + AMP (R05578, EC 6.1.1.17). Catalysed by glutamyl-tRNA synthetase: TON_0189.
  D-Ribulose 1,5-bisphosphate <=> 2-Phosphoglycolate + 3-Phospho-D-glycerate. D-Ribulose 1,5-bisphosphate + Oxygen <=> 3-Phospho-D-glycerate + 2-Phosphoglycolate (R03140, EC 4.1.1.39). Catalysed by ribulose-bisphosphate carboxylase large chain: TON_1234.
  2-Phosphoglycolate <=> Glycolate. 2-Phosphoglycolate + H2O <=> Glycolate + Orthophosphate (R01334, EC 3.1.3.18). Catalysed by phosphoglycolate phosphatase: TON_0347.
  Glyoxylate + L-Glutamate <=> 2-Oxoglutarate + Glycine. Glycine + 2-Oxoglutarate <=> Glyoxylate + L-Glutamate (R00372, EC 2.6.1.-). Catalysed by 2-aminoadipate transaminase: TON_0946, TON_1295; glyoxylate aminotransferase: TON_0231.
  Glycine <=> L-Serine. 5,10-Methylenetetrahydrofolate + Glycine + H2O <=> Tetrahydrofolate + L-Serine (R00945, EC 2.1.2.1). Catalysed by glycine hydroxymethyltransferase: TON_0821.
  Hydroxypyruvate <=> D-Glycerate. D-Glycerate + NAD+ <=> Hydroxypyruvate + NADH + H+ (R01388, EC 1.1.1.26). Catalysed by glyoxylate reductase: TON_0569, TON_0945.
  Glycine <=> Ammonia. Glycine + Tetrahydrofolate + NAD+ <=> 5,10-Methylenetetrahydrofolate + Ammonia + CO2 + NADH + H+ (R01221, EC 1.4.1.27). Catalysed by glycine cleavage system P protein (glycine dehydrogenase) subunit 1: TON_0213; glycine cleavage system P protein (glycine dehydrogenase) subunit 2: TON_0214; glycine cleavage system T protein (aminomethyltransferase): TON_1494; glycine cleavage system H protein: TON_1334.
  4-Hydroxy-3-polyprenylbenzoate <=> 2-Polyprenylphenol. 2-Polyprenylphenol + CO2 <=> 4-Hydroxy-3-polyprenylbenzoate (R04985, EC 4.1.1.98). Catalysed by flavin prenyltransferase: TON_0661.
  D-Fructose 6-phosphate <=> D-Mannose 6-phosphate. D-Mannose 6-phosphate <=> D-Fructose 6-phosphate (R00772, EC 5.3.1.8). Catalysed by mannose-1-phosphate guanylyltransferase / mannose-6-phosphate isomerase: TON_0245.
  D-Mannose 6-phosphate <=> D-Mannose 1-phosphate (R01818, EC 5.4.2.8). Catalysed by phosphomannomutase / phosphoglucomutase: TON_0244.
  D-Mannose 1-phosphate <=> GDP-mannose. GTP + D-Mannose 1-phosphate <=> Diphosphate + GDP-mannose (R00885, EC 2.7.7.13). Catalysed by mannose-1-phosphate guanylyltransferase: TON_0659; mannose-1-phosphate guanylyltransferase / mannose-6-phosphate isomerase: TON_0245.
  Indoleglycerol phosphate <=> Indole. Indoleglycerol phosphate <=> Indole + D-Glyceraldehyde 3-phosphate (R02340, EC 4.2.1.20). Catalysed by tryptophan synthase beta chain: TON_0147.
  L-Methionine <=> S-Adenosyl-L-methionine. Orthophosphate + Diphosphate + S-Adenosyl-L-methionine <=> ATP + L-Methionine + H2O (R00177, EC 2.5.1.6). Catalysed by S-adenosylmethionine synthetase: TON_0560.
  L-Aspartate 4-semialdehyde <=> (2S,4S)-4-Hydroxy-2,3,4,5-tetrahydrodipicolinate. L-Aspartate 4-semialdehyde + Pyruvate <=> (2S,4S)-4-Hydroxy-2,3,4,5-tetrahydrodipicolinate + H2O (R10147, EC 4.3.3.7). Catalysed by 4-hydroxy-tetrahydrodipicolinate synthase: TON_0506.
  ADP-glucose <=> Amylose. ADP-glucose + Amylose <=> ADP + Amylose (R02421, EC 2.4.1.242). Catalysed by glycogen synthase: TON_1798.
  Amylose <=> Starch (R02110, EC 2.4.1.18). Catalysed by 1,4-alpha-glucan branching enzyme: TON_0153.
  Ammonia <=> L-Glutamine. ATP + L-Glutamate + Ammonia <=> ADP + Orthophosphate + L-Glutamine (R00253, EC 6.3.1.2). Catalysed by glutamine synthetase: TON_1772.
  Carbamoyl phosphate <=> L-Citrulline. Carbamoyl phosphate + L-Ornithine <=> Orthophosphate + L-Citrulline (R01398, EC 2.1.3.3). Catalysed by ornithine carbamoyltransferase: TON_0435.
  Indoleglycerol phosphate <=> L-Tryptophan. L-Serine + Indoleglycerol phosphate <=> L-Tryptophan + D-Glyceraldehyde 3-phosphate + H2O (R02722, EC 4.2.1.20). Catalysed by tryptophan synthase beta chain: TON_0147.
  3-Methyl-2-oxobutanoic acid <=> 2-Dehydropantoate. 5,10-Methylenetetrahydrofolate + 3-Methyl-2-oxobutanoic acid + H2O <=> Tetrahydrofolate + 2-Dehydropantoate (R01226, EC 2.1.2.11). Catalysed by 3-methyl-2-oxobutanoate hydroxymethyltransferase: TON_0718.
  2-Dehydropantoate <=> (R)-Pantoate. (R)-Pantoate + NADP+ <=> 2-Dehydropantoate + NADPH + H+ (R02472, EC 1.1.1.169). Catalysed by 2-dehydropantoate 2-reductase: TON_1465.
  L-Aspartate <=> beta-Alanine. L-Aspartate <=> beta-Alanine + CO2 (R00489, EC 4.1.1.11). Catalysed by tyrosine decarboxylase / aspartate 1-decarboxylase: TON_1710.
  L-Aspartate 4-semialdehyde <=> L-Homoserine. L-Homoserine + NAD+ <=> L-Aspartate 4-semialdehyde + NADH + H+ (R01773, EC 1.1.1.3). Catalysed by homoserine dehydrogenase: TON_0036.
  L-Aspartate 4-semialdehyde <=> L-Homoserine. L-Homoserine + NADP+ <=> L-Aspartate 4-semialdehyde + NADPH + H+ (R01775, EC 1.1.1.3). Catalysed by homoserine dehydrogenase: TON_0036.
  O-Phospho-L-homoserine <=> L-Threonine. O-Phospho-L-homoserine + H2O <=> L-Threonine + Orthophosphate (R01466, EC 4.2.3.1). Catalysed by threonine synthase: TON_0166, TON_1232, TON_1428.
  Phenylpyruvate <=> L-Phenylalanine. L-Phenylalanine + 2-Oxoglutarate <=> Phenylpyruvate + L-Glutamate (R00694, EC 2.6.1.1, 2.6.1.9). Catalysed by aspartate aminotransferase: TON_1141, TON_1259; histidinol-phosphate aminotransferase: TON_0678, TON_0886.
  Malonyl-CoA <=> Dodecanoyl-[acyl-carrier protein]. Malonyl-CoA + Acetyl-CoA <=> Dodecanoyl-[acyl-carrier protein] (R11671). Catalysed by 3-oxoacyl-[acyl-carrier protein] reductase: TON_0703, TON_0923.
  L-Aspartate <=> Oxaloacetate. L-Aspartate + 2-Oxoglutarate <=> Oxaloacetate + L-Glutamate (R00355, EC 2.6.1.1). Catalysed by aspartate aminotransferase: TON_1141, TON_1259.
  Glycerone phosphate <=> sn-Glycerol 1-phosphate. sn-Glycerol 1-phosphate + NAD+ <=> Glycerone phosphate + NADH + H+ (R05679, EC 1.1.1.261). Catalysed by glycerol-1-phosphate dehydrogenase [NAD(P)+]: TON_1047.
  sn-Glycerol 1-phosphate <=> 3-(O-Geranylgeranyl)-sn-glycerol 1-phosphate. Geranylgeranyl diphosphate + sn-Glycerol 1-phosphate <=> Diphosphate + 3-(O-Geranylgeranyl)-sn-glycerol 1-phosphate (R04158, EC 2.5.1.41). Catalysed by phosphoglycerol geranylgeranyltransferase: TON_1065.
  3-(O-Geranylgeranyl)-sn-glycerol 1-phosphate <=> 2,3-Bis-(O-geranylgeranyl)-sn-glycerol 1-phosphate. Geranylgeranyl diphosphate + 3-(O-Geranylgeranyl)-sn-glycerol 1-phosphate <=> Diphosphate + 2,3-Bis-(O-geranylgeranyl)-sn-glycerol 1-phosphate (R04520, EC 2.5.1.42). Catalysed by geranylgeranylglycerol-phosphate geranylgeranyltransferase: TON_1950.
  2,3-Bis-(O-geranylgeranyl)-sn-glycerol 1-phosphate <=> CDP-2,3-bis-(O-geranylgeranyl)-sn-glycerol. CTP + 2,3-Bis-(O-geranylgeranyl)-sn-glycerol 1-phosphate <=> Diphosphate + CDP-2,3-bis-(O-geranylgeranyl)-sn-glycerol (R08966, EC 2.7.7.67). Catalysed by CDP-2,3-bis-(O-geranylgeranyl)-sn-glycerol synthase: TON_1624.
  2,3-Bis-(O-geranylgeranyl)-sn-glycerol 1-phosphate <=> 2,3-Bis-(O-phytanyl)-sn-glycerol 1-phosphate. 2,3-Bis-(O-phytanyl)-sn-glycerol 1-phosphate + 8 NAD+ <=> 2,3-Bis-(O-geranylgeranyl)-sn-glycerol 1-phosphate + 8 NADH + 8 H+ (R10325, EC 1.3.1.101). Catalysed by digeranylgeranylglycerophospholipid reductase: TON_0316.
  2,3-Bis-(O-geranylgeranyl)-sn-glycerol 1-phosphate <=> 2,3-Bis-(O-phytanyl)-sn-glycerol 1-phosphate. 2,3-Bis-(O-phytanyl)-sn-glycerol 1-phosphate + 8 NADP+ <=> 2,3-Bis-(O-geranylgeranyl)-sn-glycerol 1-phosphate + 8 NADPH + 8 H+ (R10326, EC 1.3.1.101). Catalysed by digeranylgeranylglycerophospholipid reductase: TON_0316.
  2,3-Bis-(O-geranylgeranyl)-sn-glycerol 1-phosphate <=> 2,3-Bis-(O-phytanyl)-sn-glycerol 1-phosphate. 2,3-Bis-(O-phytanyl)-sn-glycerol 1-phosphate + Acceptor <=> 2,3-Bis-(O-geranylgeranyl)-sn-glycerol 1-phosphate + Reduced acceptor (R10331, EC 1.3.7.11). Catalysed by digeranylgeranylglycerophospholipid reductase: TON_0316.
  Glycerone phosphate <=> sn-Glycerol 1-phosphate. sn-Glycerol 1-phosphate + NADP+ <=> Glycerone phosphate + NADPH + H+ (R05680, EC 1.1.1.261). Catalysed by glycerol-1-phosphate dehydrogenase [NAD(P)+]: TON_1047.
  Pyruvate <=> Phosphoenolpyruvate. ATP + Pyruvate + H2O <=> AMP + Phosphoenolpyruvate + Orthophosphate (R00199, EC 2.7.9.2). Catalysed by pyruvate, water dikinase: TON_0311.
  Pyruvate <=> Phosphoenolpyruvate. ATP + Pyruvate <=> ADP + Phosphoenolpyruvate (R00200, EC 2.7.1.40). Catalysed by pyruvate kinase: TON_0785.
  Pyruvate <=> Acetyl-CoA. 2 Reduced ferredoxin + Acetyl-CoA + CO2 + 2 H+ <=> 2 Oxidized ferredoxin + Pyruvate + CoA (R01196, EC 1.2.7.1, 1.2.7.11). Catalysed by pyruvate ferredoxin oxidoreductase alpha subunit: TON_1481; pyruvate ferredoxin oxidoreductase beta subunit: TON_1482; pyruvate ferredoxin oxidoreductase delta subunit: TON_1480; 2-oxoglutarate/2-oxoacid ferredoxin oxidoreductase subunit alpha: TON_0584, TON_0587, TON_0860; 2-oxoglutarate/2-oxoacid ferredoxin oxidoreductase subunit beta: TON_0583, TON_0586, TON_0861; 2-oxoisovalerate/pyruvate ferredoxin oxidoreductase gamma subunit: TON_1476.
  Oxaloacetate <=> Phosphoenolpyruvate. GTP + Oxaloacetate <=> GDP + Phosphoenolpyruvate + CO2 (R00431, EC 4.1.1.32). Catalysed by phosphoenolpyruvate carboxykinase (GTP): TON_0192.
  Oxaloacetate <=> Phosphoenolpyruvate. ITP + Oxaloacetate <=> IDP + Phosphoenolpyruvate + CO2 (R00726, EC 4.1.1.32). Catalysed by phosphoenolpyruvate carboxykinase (GTP): TON_0192.
  4-Coumarate <=> 4-Hydroxystyrene. 4-Coumarate <=> 4-Hydroxystyrene + CO2 (R02952, EC 4.1.1.102). Catalysed by flavin prenyltransferase: TON_0661.
  L-Tyrosine <=> 3-(4-Hydroxyphenyl)pyruvate. L-Tyrosine + 2-Oxoglutarate <=> 3-(4-Hydroxyphenyl)pyruvate + L-Glutamate (R00734, EC 2.6.1.1, 2.6.1.9). Catalysed by aspartate aminotransferase: TON_1141, TON_1259; histidinol-phosphate aminotransferase: TON_0678, TON_0886.
  L-Tyrosine <=> Tyramine. L-Tyrosine <=> Tyramine + CO2 (R00736, EC 4.1.1.25). Catalysed by tyrosine decarboxylase / aspartate 1-decarboxylase: TON_1710.
  L-Valine <=> 3-Methyl-2-oxobutanoic acid. L-Valine + Pyruvate <=> 3-Methyl-2-oxobutanoic acid + L-Alanine (R01215, EC 2.6.1.66). Catalysed by alanine-synthesizing transaminase: TON_0231.
  2-Oxoglutarate <=> Succinyl-CoA. 2 Reduced ferredoxin + Succinyl-CoA + CO2 + 2 H+ <=> 2 Oxidized ferredoxin + 2-Oxoglutarate + CoA (R01197, EC 1.2.7.11, 1.2.7.3). Catalysed by 2-oxoglutarate/2-oxoacid ferredoxin oxidoreductase subunit alpha: TON_0584, TON_0587, TON_0860; 2-oxoglutarate/2-oxoacid ferredoxin oxidoreductase subunit beta: TON_0583, TON_0586, TON_0861; 2-oxoglutarate ferredoxin oxidoreductase subunit delta: TON_0588; 2-oxoglutarate ferredoxin oxidoreductase subunit gamma: TON_0582, TON_0585.
  L-Glutamate <=> 2-Oxoglutarate. 2 L-Glutamate + NADP+ <=> L-Glutamine + 2-Oxoglutarate + NADPH + H+ (R00114, EC 1.4.1.13). Catalysed by glutamate synthase (NADPH) small chain: TON_0542, TON_0702, TON_1336, TON_1376.
  Protoporphyrin <=> Magnesium protoporphyrin. ATP + Protoporphyrin + Magnesium cation + H2O <=> ADP + Orthophosphate + Magnesium protoporphyrin + 2 H+ (R03877, EC 6.6.1.1). Catalysed by magnesium chelatase subunit D: TON_1876.
  3-Phospho-D-glycerate <=> 3-Phospho-D-glyceroyl phosphate. ATP + 3-Phospho-D-glycerate <=> ADP + 3-Phospho-D-glyceroyl phosphate (R01512, EC 2.7.2.3). Catalysed by phosphoglycerate kinase: TON_0990.
  3-Phospho-D-glycerate <=> 3-Phosphonooxypyruvate. 3-Phospho-D-glycerate + NAD+ <=> 3-Phosphonooxypyruvate + NADH + H+ (R01513, EC 1.1.1.95). Catalysed by D-3-phosphoglycerate dehydrogenase / 2-oxoglutarate reductase: TON_1463.
  L-Serine <=> O-Phospho-L-serine. O-Phospho-L-serine + H2O <=> L-Serine + Orthophosphate (R00582, EC 3.1.3.3). Catalysed by phosphoserine phosphatase: TON_1161, TON_1175.
  O-Phospho-L-serine <=> 3-Phosphonooxypyruvate. O-Phospho-L-serine + 2-Oxoglutarate <=> 3-Phosphonooxypyruvate + L-Glutamate (R04173, EC 2.6.1.52). Catalysed by phosphoserine transaminase: TON_0061.
  D-Glycerate <=> 2-Phospho-D-glycerate. D-Glycerate + ATP <=> 2-Phospho-D-glycerate + ADP (R08572, EC 2.7.1.165). Catalysed by glycerate 2-kinase: TON_1228.
  2-Phospho-D-glycerate <=> Phosphoenolpyruvate. 2-Phospho-D-glycerate <=> Phosphoenolpyruvate + H2O (R00658, EC 4.2.1.11). Catalysed by enolase 1/2/3: TON_0111, TON_1613.
  2-Phospho-D-glycerate <=> 3-Phospho-D-glycerate (R01518, EC 5.4.2.12). Catalysed by 2,3-bisphosphoglycerate-independent phosphoglycerate mutase: TON_0442.
  Ammonia <=> Carbamoyl phosphate. ATP + Ammonia + HCO3- <=> ADP + Carbamoyl phosphate + H2O (R00150, EC 2.7.2.2). Catalysed by carbamate kinase: TON_1502.
  L-Proline <=> (S)-1-Pyrroline-5-carboxylate. L-Proline + NAD+ <=> (S)-1-Pyrroline-5-carboxylate + NADH + H+ (R01248, EC 1.5.1.2). Catalysed by pyrroline-5-carboxylate reductase: pyrroline-5-carboxylate reductase (TON_0888).
  L-Proline <=> (S)-1-Pyrroline-5-carboxylate. L-Proline + NADP+ <=> (S)-1-Pyrroline-5-carboxylate + NADPH + H+ (R01251, EC 1.5.1.2). Catalysed by pyrroline-5-carboxylate reductase: pyrroline-5-carboxylate reductase.
  ATP + Glycerol <=> ADP + sn-Glycerol 3-phosphate (R00847, EC 2.7.1.30). Catalysed by glycerol kinase: TON_0202.
  ADP <=> ATP. ATP + H2O <=> ADP + Orthophosphate (R00086, EC 3.6.1.15). Catalysed by nucleoside-triphosphatase: TON_0933.
  ADP <=> ATP. ATP + NDP <=> ADP + Nucleoside triphosphate (R00331, EC 2.7.4.6). Catalysed by nucleoside-diphosphate kinase: TON_0951.
  S-Adenosylmethioninamine + Putrescine <=> Spermidine. S-Adenosylmethioninamine + Putrescine <=> 5'-Methylthioadenosine + Spermidine (R01920, EC 2.5.1.16). Catalysed by spermidine synthase: TON_1322.
  sn-Glycerol 3-phosphate <=> Glycerone phosphate. sn-Glycerol 3-phosphate + FAD <=> Glycerone phosphate + FADH2 (R00848, EC 1.1.5.3). Catalysed by glycerol-3-phosphate dehydrogenase: TON_0203.
  D-Fructose 1,6-bisphosphate <=> Glycerone phosphate + D-Glyceraldehyde 3-phosphate (R01068, EC 4.1.2.13). Catalysed by fructose 1,6-bisphosphate aldolase/phosphatase: TON_1497; fructose-bisphosphate aldolase, class I: TON_0903.
  D-Glyceraldehyde 3-phosphate <=> Glycerone phosphate (R01015, EC 5.3.1.1). Catalysed by triosephosphate isomerase (TIM): TON_1640.
  D-Glyceraldehyde 3-phosphate <=> 3-Phospho-D-glyceroyl phosphate. D-Glyceraldehyde 3-phosphate + Orthophosphate + NAD+ <=> 3-Phospho-D-glyceroyl phosphate + NADH + H+ (R01061, EC 1.2.1.59). Catalysed by glyceraldehyde-3-phosphate dehydrogenase (NAD(P)+) (phosphorylating): TON_0639.
  D-Glyceraldehyde 3-phosphate <=> 3-Phospho-D-glyceroyl phosphate. D-Glyceraldehyde 3-phosphate + Orthophosphate + NADP+ <=> 3-Phospho-D-glyceroyl phosphate + NADPH + H+ (R01063, EC 1.2.1.59). Catalysed by glyceraldehyde-3-phosphate dehydrogenase (NAD(P)+) (phosphorylating): TON_0639.
  D-Glyceraldehyde 3-phosphate + D-Fructose 6-phosphate <=> D-Erythrose 4-phosphate + D-Xylulose 5-phosphate. D-Fructose 6-phosphate + D-Glyceraldehyde 3-phosphate <=> D-Erythrose 4-phosphate + D-Xylulose 5-phosphate (R01067, EC 2.2.1.1). Catalysed by transketolase: TON_1131, TON_1132.
  D-Glyceraldehyde 3-phosphate + Sedoheptulose 7-phosphate <=> D-Xylulose 5-phosphate + D-Ribose 5-phosphate. Sedoheptulose 7-phosphate + D-Glyceraldehyde 3-phosphate <=> D-Ribose 5-phosphate + D-Xylulose 5-phosphate (R01641, EC 2.2.1.1). Catalysed by transketolase: TON_1131, TON_1132.
  D-Ribose 5-phosphate <=> 5-Phospho-alpha-D-ribose 1-diphosphate. ATP + D-Ribose 5-phosphate <=> AMP + 5-Phospho-alpha-D-ribose 1-diphosphate (R01049, EC 2.7.6.1). Catalysed by ribose-phosphate pyrophosphokinase: TON_1403.
  D-Ribose 5-phosphate <=> D-Ribulose 5-phosphate (R01056, EC 5.3.1.6). Catalysed by ribose 5-phosphate isomerase A: TON_0168.
  D-Fructose 6-phosphate <=> D-Fructose 1,6-bisphosphate. D-Fructose 1,6-bisphosphate + H2O <=> D-Fructose 6-phosphate + Orthophosphate (R00762, EC 3.1.3.11). Catalysed by fructose 1,6-bisphosphate aldolase/phosphatase: TON_1497.
  D-Fructose 6-phosphate <=> D-Fructose 1,6-bisphosphate. ADP + D-Fructose 6-phosphate <=> AMP + D-Fructose 1,6-bisphosphate (R05805, EC 2.7.1.146). Catalysed by ADP-dependent phosphofructokinase/glucokinase: TON_0246, TON_1012.
  L-2-Aminoadipate <=> 2-Oxoadipate. L-2-Aminoadipate + 2-Oxoglutarate <=> 2-Oxoadipate + L-Glutamate (R01939, EC 2.6.1.39). Catalysed by 2-aminoadipate transaminase: TON_0946, TON_1295.
  Indole <=> L-Tryptophan. L-Serine + Indole <=> L-Tryptophan + H2O (R00674, EC 4.2.1.20). Catalysed by tryptophan synthase beta chain: TON_0147.
  S-Adenosyl-L-methionine <=> S-Adenosylmethioninamine. S-Adenosyl-L-methionine + H+ <=> S-Adenosylmethioninamine + CO2 (R00178, EC 4.1.1.50). Catalysed by S-adenosylmethionine decarboxylase: TON_1742.
  L-Arginine <=> Agmatine. L-Arginine <=> Agmatine + CO2 (R00566, EC 4.1.1.19). Catalysed by arginine decarboxylase: TON_1323.
  Agmatine <=> Putrescine. Agmatine + H2O <=> Putrescine + Urea (R01157, EC 3.5.3.11). Catalysed by agmatinase: TON_0335, TON_0425.
  N1-(3-Aminopropyl)agmatine <=> Spermidine. N1-(3-Aminopropyl)agmatine + H2O <=> Spermidine + Urea (R10347, EC 3.5.3.24). Catalysed by N1-aminopropylagmatine ureohydrolase: TON_0425.
  Prephenate <=> 3-(4-Hydroxyphenyl)pyruvate. Prephenate + NAD+ <=> 3-(4-Hydroxyphenyl)pyruvate + CO2 + NADH + H+ (R01728, EC 1.3.1.12). Catalysed by prephenate dehydrogenase: TON_1142.
  D-Glucose 1-phosphate <=> alpha-D-Glucose 6-phosphate (R00959, EC 5.4.2.2). Catalysed by phosphomannomutase / phosphoglucomutase: TON_0244.
  alpha-D-Glucose 6-phosphate <=> beta-D-Glucose 6-phosphate (R02739, EC 5.3.1.9). Catalysed by glucose-6-phosphate isomerase, archaeal: TON_0247.
  alpha-D-Glucose 6-phosphate <=> beta-D-Fructose 6-phosphate (R02740, EC 5.3.1.9). Catalysed by glucose-6-phosphate isomerase, archaeal: TON_0247.
  alpha-D-Glucose 6-phosphate <=> D-Fructose 6-phosphate (R13199, EC 5.3.1.9). Catalysed by glucose-6-phosphate isomerase, archaeal: TON_0247.
  D-Glucose 1-phosphate <=> D-Glucose 6-phosphate (R08639, EC 5.4.2.2). Catalysed by phosphomannomutase / phosphoglucomutase: TON_0244.
  D-Glucose 6-phosphate <=> D-Fructose 6-phosphate (R00771, EC 5.3.1.9). Catalysed by glucose-6-phosphate isomerase, archaeal: TON_0247.
  D-Glucose 6-phosphate <=> 1D-myo-Inositol 3-phosphate (R07324, EC 5.5.1.4). Catalysed by myo-inositol-1-phosphate synthase: TON_1249.
  1D-myo-Inositol 3-phosphate <=> myo-Inositol. 1D-myo-Inositol 3-phosphate + H2O <=> myo-Inositol + Orthophosphate (R01187, EC 3.1.3.25). Catalysed by myo-inositol-1(or 4)-monophosphatase: TON_1045.
  Starch <=> D-Glucose 1-phosphate. Starch + Orthophosphate <=> Amylose + D-Glucose 1-phosphate (R02111, EC 2.4.1.1). Catalysed by glycogen phosphorylase: TON_0191; 4-alpha-glucanotransferase: TON_1716.
  Starch <=> Maltose + Dextrin. Starch <=> Dextrin + Maltose (R02112, EC 3.2.1.1, 3.2.1.133). Catalysed by alpha-amylase: TON_1660; cyclomaltodextrinase / maltogenic alpha-amylase / neopullulanase: TON_1796.
  Maltodextrin <=> Maltose. Maltodextrin + H2O <=> Maltose (R11262, EC 3.2.1.1, 3.2.1.133). Catalysed by alpha-amylase: TON_1660; cyclomaltodextrinase / maltogenic alpha-amylase / neopullulanase: TON_1796.
  Aminofructose 6-phosphate <=> Iminoerythrose 4-phosphate. Aminofructose 6-phosphate + D-Ribose 5-phosphate <=> Iminoerythrose 4-phosphate + Sedoheptulose 7-phosphate (R06590, EC 2.2.1.1). Catalysed by transketolase: TON_1131, TON_1132.
  AMP <=> ADP. ATP + AMP <=> 2 ADP (R00127, EC 2.7.4.3). Catalysed by adenylate kinase: TON_0090, TON_0163, TON_0780; adenylate kinase: TON_0562.
  IMP <=> Xanthosine 5'-phosphate. IMP + NAD+ + H2O <=> Xanthosine 5'-phosphate + NADH + H+ (R01130, EC 1.1.1.205). Catalysed by IMP dehydrogenase: TON_1884.
  Xanthosine 5'-phosphate <=> Xanthosine. Xanthosine 5'-phosphate + H2O <=> Xanthosine + Orthophosphate (R02719, EC 3.1.3.5). Catalysed by 5'/3'-nucleotidase: TON_0590.
  L-Asparagine <=> L-Aspartate. L-Asparagine + H2O <=> L-Aspartate + Ammonia (R00485, EC 3.5.1.1). Catalysed by L-asparaginase / beta-aspartyl-peptidase: TON_1392.
  Sulfate <=> Adenylyl sulfate. ATP + Sulfate <=> Diphosphate + Adenylyl sulfate (R00529, EC 2.7.7.4). Catalysed by sulfate adenylyltransferase: TON_1707.
  L-Asparagine <=> L-Aspartate. ATP + L-Aspartate + L-Glutamine + H2O <=> AMP + Diphosphate + L-Asparagine + L-Glutamate (R00578, EC 6.3.5.4). Catalysed by asparagine synthase (glutamine-hydrolysing): TON_1083.
  N-Acetylornithine <=> L-Ornithine. N-Acetylornithine + H2O <=> Acetate + L-Ornithine (R00669, EC 3.5.1.16). Catalysed by acetylornithine deacetylase: TON_0938.
  beta-D-Glucose <=> beta-D-Glucose 6-phosphate. beta-D-Glucose + ADP <=> beta-D-Glucose 6-phosphate + AMP (R09086, EC 2.7.1.147). Catalysed by ADP-dependent phosphofructokinase/glucokinase: TON_0246, TON_1012.
  1-(5'-Phosphoribosyl)-5-amino-4-(N-succinocarboxamide)-imidazole <=> 1-(5'-Phosphoribosyl)-5-amino-4-imidazolecarboxamide. 1-(5'-Phosphoribosyl)-5-amino-4-(N-succinocarboxamide)-imidazole <=> Fumarate + 1-(5'-Phosphoribosyl)-5-amino-4-imidazolecarboxamide (R04559, EC 4.3.2.2). Catalysed by adenylosuccinate lyase: TON_0929.
  alpha-D-Glucose <=> alpha-D-Glucose 6-phosphate. alpha-D-Glucose + ADP <=> alpha-D-Glucose 6-phosphate + AMP (R09085, EC 2.7.1.147). Catalysed by ADP-dependent phosphofructokinase/glucokinase: TON_0246, TON_1012.
  UDP-glucose <=> Amylose. UDP-glucose + Amylose <=> UDP + Amylose (R00292, EC 2.4.1.242). Catalysed by glycogen synthase: TON_1798.

[Modules complete in this genome]
  C10-C20 isoprenoid biosynthesis, bacteria (M00364)
  C10-C20 isoprenoid biosynthesis, archaea (M00365)
  C5 isoprenoid biosynthesis, mevalonate pathway, archaea (M00849)
  dTDP-L-Rha biosynthesis, Glc-1P => dTDP-L-Rha (M00793)
